HOT1A3_ProkkaAnnotation_nogap_model_SEED_model (wosnat/HOT1A3-model): Exchange and demand reactions
Organism: an organism or community that the file does not name
49 reactions.

Boundary reactions, extracellular_0, both ways: H2O; H+; Phosphate; Cytochrome c2+; Cytochrome c3+; Mg; Na+; fe3; O2; Methanol; CO2; Enterobactin; Fe-enterochlin; L-Leucine; L-Phenylalanine; L-Tyrosine; Heme; L-Histidine; PAN; Pyridoxal; L-Cysteine; S-Adenosyl-L-methionine; L-Threonine; Glycine; Folate; L-Asparagine; L-Serine; L-Glutamate; L-Glutamine; L-Proline; L-Arginine; Riboflavin; Putrescine; Niacin; L-Methionine; Thiamin; L-Alanine; L-Valine; L-Lysine; L-Tryptophan; Spermidine; L-Isoleucine; L-Aspartate; Cbl; BIOT; D-Glucose.

Boundary reactions, cytosol_0, both ways: glycogen(n-1); S-Adenosyl-4-methylthio-2-oxobutanoate; Biomass.